One subsystem of Enterobacter-Hormaechei (paromita98/RECONSTRUCTION-OF-GENOME-SCALE-METABOLIC-MODEL), a genome-scale metabolic model of Enterobacter hormaechei: 10 reactions and 10 genes.

1. carbonate hydro-lyase (carbon-dioxide-forming), EC 4.2.1.1
   H+ + H2CO3 <=> H2O + CO2  (cytosol)
   Genes: NZ_CP035385_1_3276433_3274907 and NZ_CP035385_1_3280830_3279862 and NZ_CP035385_1_3286599_3285445
   KEGG R00132, R10092; MetaNetX MNXR100482

2. (3S)-3-carboxy-3-hydroxypropanoyl-CoA glyoxylate-lyase (acetyl-CoA-forming), EC 4.1.3.24
   Malyl-CoA <=> Glyoxalate + Acetyl-CoA  (cytosol)
   KEGG R00473; MetaNetX MNXR106546

3. Acetyl-CoA carbon-dioxide ligase, EC 2.1.3.15
   Acetyl-CoA + carboxybiotin => Malonyl-CoA + BIOT  (cytosol)
   Genes: NZ_CP035385_1_3320623_3319721 and NZ_CP035385_1_834628_835584

4. 3-oxopropanoate:NADP+ oxidoreductase (CoA-malonylating), EC 1.2.1.18
   NADP + CoA + 3-Oxopropanoate <=> H+ + NADPH + Malonyl-CoA  (cytosol)
   KEGG R00740; MetaNetX MNXR106663

5. Acetyl-CoA:carbon-dioxide ligase (ADP-forming), EC 2.1.3.15
   Acetyl-CoA + Carboxybiotin-carboxyl-carrier protein => Malonyl-CoA + Holo-[carboxylase]  (cytosol)
   Genes: NZ_CP035385_1_3320623_3319721 and NZ_CP035385_1_834628_835584
   KEGG R04386; MetaNetX MNXR95220

6. biotin-carboxyl-carrier-protein:carbon-dioxide ligase (ADP-forming), EC 6.3.4.14
   ATP + H2CO3 + Holo-[carboxylase] => Phosphate + H+ + ADP + Carboxybiotin-carboxyl-carrier protein  (cytosol)
   Genes: NZ_CP035385_1_4321891_4323234
   KEGG R04385; MetaNetX MNXR96330

7. L-erythro-3-Methylmalyl-CoA glyoxylate-lyase (propanoyl-CoA-forming), EC 4.1.3.24
   H+ + Glyoxalate + Propionyl-CoA <=> L-erythro-3-Methylmalyl-CoA  (cytosol)
   KEGG R00934; MetaNetX MNXR106758

8. 3-Hydroxypropionyl-CoA hydro-lyase, EC 4.2.1.17
   3-Hydroxypropanoyl-CoA <=> H2O + Acrylyl-CoA  (cytosol)
   Genes: NZ_CP035385_1_3338516_3336381 or NZ_CP035385_1_4609742_4611928
   KEGG R03045; MetaNetX MNXR100691

9. propanoyl-CoA:NADP+ 2-oxidoreductase, EC 1.3.1.84
   NADPH + Acrylyl-CoA => NADP + Propionyl-CoA  (cytosol)
   Genes: NZ_CP035385_1_4318057_4319025
   KEGG R00919; MetaNetX MNXR102415

10. 3-hydroxypropionate:NADP+ oxidoreductase, EC 1.1.1.298
   H+ + NADPH + 3-Oxopropanoate => NADP + Hydracrylic acid  (cytosol)
   Genes: NZ_CP035385_1_1636871_1636287

Genes: NZ_CP035385_1_3276433_3274907, NZ_CP035385_1_3280830_3279862, NZ_CP035385_1_3286599_3285445, NZ_CP035385_1_4318057_4319025, NZ_CP035385_1_3338516_3336381, NZ_CP035385_1_4609742_4611928, NZ_CP035385_1_3320623_3319721, NZ_CP035385_1_834628_835584, NZ_CP035385_1_4321891_4323234, NZ_CP035385_1_1636871_1636287

Subsystem: glyoxylate assimilation